# Microbial metabolism in diverse environments - Halococcus dombrowskii (part 2 of 2)
KEGG pathway hdo01120
Organism: Halococcus dombrowskii (Prokaryotes > Archaea > Methanobacteriota > Halococcus)
Projected from a reference pathway through KEGG orthologs, so not all of it need apply to this organism.

[Further reactions]
* Nitrite <=> Nitric oxide. Nitric oxide + H2O + Ferricytochrome c <=> Nitrite + Ferrocytochrome c + H+ (R00783, EC 1.7.2.1). Catalysed by nitrite reductase (NO-forming): nirK (MUK72_03025).
* Nitrite <=> Nitric oxide. Nitric oxide + H2O + Oxidized azurin <=> Nitrite + Reduced azurin + H+ (R00785, EC 1.7.2.1). Catalysed by nitrite reductase (NO-forming): nirK.
* Nitrite <=> Ammonia. Ammonia + 2 H2O + 6 Oxidized ferredoxin <=> Nitrite + 6 Reduced ferredoxin + 6 H+ (R00790, EC 1.7.7.1). Catalysed by ferredoxin-nitrite reductase: MUK72_01080.
* Nitric oxide <=> Nitrous oxide. 2 Nitric oxide + 2 Ferrocytochrome c + 2 H+ <=> Nitrous oxide + 2 Ferricytochrome c + H2O (R00294, EC 1.7.2.5). Catalysed by nitric oxide reductase subunit B: MUK72_03070.
* Acetaldehyde <=> Acetate. Acetaldehyde + NAD+ + H2O <=> Acetate + NADH + H+ (R00710, EC 1.2.1.3). Catalysed by aldehyde dehydrogenase (NAD+): MUK72_08750, MUK72_10350, MUK72_11595.
* Acetate <=> Acetyl-CoA. ATP + Acetate + CoA <=> ADP + Acetyl-CoA + Orthophosphate (R00229, EC 6.2.1.13). Catalysed by acetate---CoA ligase (ADP-forming): MUK72_13845.
* Pyruvate <=> Phosphoenolpyruvate. ATP + Pyruvate <=> ADP + Phosphoenolpyruvate (R00200, EC 2.7.1.40). Catalysed by pyruvate kinase: pyk (MUK72_06465).
* Phosphoenolpyruvate <=> Enolpyruvoyl-2-diphospho-5'-guanosine. Phosphoenolpyruvate + GTP <=> Enolpyruvoyl-2-diphospho-5'-guanosine + Diphosphate (R12646, EC 2.7.7.105). Catalysed by 2-phospho-L-lactate/phosphoenolpyruvate guanylyltransferase: cofC.
* Enolpyruvoyl-2-diphospho-5'-guanosine + 7,8-Didemethyl-8-hydroxy-5-deazariboflavin <=> Dehydro coenzyme F420-0. Enolpyruvoyl-2-diphospho-5'-guanosine + 7,8-Didemethyl-8-hydroxy-5-deazariboflavin <=> GMP + Dehydro coenzyme F420-0 (R12648, EC 2.7.8.28). Catalysed by LPPG:FO 2-phospho-L-lactate transferase: cofD.
* Pyruvate <=> Acetyl-CoA. Pyruvate + CoA + NAD+ <=> Acetyl-CoA + CO2 + NADH + H+ (R00209, EC 1.2.1.104). Catalysed by pyruvate dehydrogenase E1 component subunit alpha: pdhA (MUK72_01210); pyruvate dehydrogenase E1 component subunit beta: MUK72_01215; dihydrolipoyl dehydrogenase: lpdA (MUK72_01225), lpdA (MUK72_16255); pyruvate dehydrogenase E2 component (dihydrolipoyllysine-residue acetyltransferase): MUK72_01220.
* Succinate semialdehyde <=> Succinate. Succinate semialdehyde + NAD+ + H2O <=> Succinate + NADH + H+ (R00713, EC 1.2.1.16). Catalysed by succinate-semialdehyde dehydrogenase / glutarate-semialdehyde dehydrogenase: MUK72_10365, MUK72_10975.
* Succinate semialdehyde <=> Succinate. Succinate semialdehyde + NADP+ + H2O <=> Succinate + NADPH + H+ (R00714, EC 1.2.1.16, 1.2.1.79). Catalysed by succinate-semialdehyde dehydrogenase / glutarate-semialdehyde dehydrogenase: MUK72_10365, MUK72_10975.
* (S)-3-Hydroxybutanoyl-CoA <=> Acetoacetyl-CoA. (S)-3-Hydroxybutanoyl-CoA + NADP+ <=> Acetoacetyl-CoA + NADPH + H+ (R01976, EC 1.1.1.157). Catalysed by 3-hydroxybutyryl-CoA dehydrogenase: MUK72_05565.
* L-Glutamate <=> L-Glutamine. 2 L-Glutamate + 2 Oxidized ferredoxin <=> L-Glutamine + 2-Oxoglutarate + 2 Reduced ferredoxin + 2 H+ (R00021, EC 1.4.7.1). Catalysed by glutamate synthase (ferredoxin): gltB (MUK72_07660).
* L-Glutamate <=> 2-Oxoglutarate. L-Glutamate + NAD+ + H2O <=> 2-Oxoglutarate + Ammonia + NADH + H+ (R00243, EC 1.4.1.3). Catalysed by glutamate dehydrogenase (NAD(P)+): MUK72_05725, MUK72_12265, MUK72_12275, MUK72_16550.
* 2-Oxoglutarate <=> Succinyl-CoA. 2-Oxoglutarate + CoA + NAD+ <=> Succinyl-CoA + CO2 + NADH + H+ (R08549, EC 1.2.1.105). Catalysed by dihydrolipoyl dehydrogenase: lpdA.
* 4-Aminobutanoate <=> Succinate semialdehyde. 4-Aminobutanoate + 2-Oxoglutarate <=> Succinate semialdehyde + L-Glutamate (R01648, EC 2.6.1.19). Catalysed by 4-aminobutyrate aminotransferase: MUK72_11270.
* L-Glutamate <=> L-Glutamyl-tRNA(Glu). tRNA(Glu) + L-Glutamate + ATP <=> L-Glutamyl-tRNA(Glu) + Diphosphate + AMP (R05578, EC 6.1.1.17). Catalysed by glutamyl-tRNA synthetase: MUK72_11735.
* L-Glutamyl-tRNA(Glu) <=> (S)-4-Amino-5-oxopentanoate. L-Glutamyl-tRNA(Glu) + NADPH + H+ <=> (S)-4-Amino-5-oxopentanoate + tRNA(Glu) + NADP+ (R04109, EC 1.2.1.70). Catalysed by glutamyl-tRNA reductase: hemA (MUK72_12570).
* (S)-4-Amino-5-oxopentanoate <=> 5-Aminolevulinate. 5-Aminolevulinate <=> (S)-4-Amino-5-oxopentanoate (R02272, EC 5.4.3.8). Catalysed by glutamate-1-semialdehyde 2,1-aminomutase: MUK72_04945.
* 5-Aminolevulinate <=> Porphobilinogen. 2 5-Aminolevulinate <=> Porphobilinogen + 2 H2O (R00036, EC 4.2.1.24). Catalysed by porphobilinogen synthase: hemB (MUK72_03710).
* Porphobilinogen <=> Hydroxymethylbilane. 4 Porphobilinogen + H2O <=> Hydroxymethylbilane + 4 Ammonia (R00084, EC 2.5.1.61). Catalysed by hydroxymethylbilane synthase: hemC (MUK72_04840).
* Hydroxymethylbilane <=> Uroporphyrinogen III. Hydroxymethylbilane <=> Uroporphyrinogen III + H2O (R03165, EC 4.2.1.75). Catalysed by uroporphyrinogen-III synthase: MUK72_04850.
* Uroporphyrinogen III <=> Precorrin 2. 2 S-Adenosyl-L-methionine + Uroporphyrinogen III <=> 2 S-Adenosyl-L-homocysteine + Precorrin 2 (R03194, EC 2.1.1.107). Catalysed by uroporphyrin-III C-methyltransferase: cobA (MUK72_04845).
* Isocitrate <=> Glyoxylate. Isocitrate <=> Succinate + Glyoxylate (R00479, EC 4.1.3.1). Catalysed by isocitrate/methylisocitrate lyase: aceA.
* 3-Phospho-D-glycerate <=> 3-Phosphonooxypyruvate. 3-Phospho-D-glycerate + NAD+ <=> 3-Phosphonooxypyruvate + NADH + H+ (R01513, EC 1.1.1.95). Catalysed by D-3-phosphoglycerate dehydrogenase / 2-oxoglutarate reductase: serA (MUK72_02295).
* D-Glyceraldehyde 3-phosphate <=> 3-Phospho-D-glycerate. D-Glyceraldehyde 3-phosphate + NADP+ + H2O <=> 3-Phospho-D-glycerate + NADPH + H+ (R01058, EC 1.2.1.90). Catalysed by glyceraldehyde-3-phosphate dehydrogenase [NAD(P)+]: MUK72_07355.
* D-Glyceraldehyde 3-phosphate <=> 3-Phospho-D-glycerate. D-Glyceraldehyde 3-phosphate + NAD+ + H2O <=> 3-Phospho-D-glycerate + NADH + H+ (R10860, EC 1.2.1.90). Catalysed by glyceraldehyde-3-phosphate dehydrogenase [NAD(P)+]: MUK72_07355.
* D-Ribose 5-phosphate <=> 5-Phospho-alpha-D-ribose 1-diphosphate. ATP + D-Ribose 5-phosphate <=> AMP + 5-Phospho-alpha-D-ribose 1-diphosphate (R01049, EC 2.7.6.1). Catalysed by ribose-phosphate pyrophosphokinase: prs (MUK72_02790).
* L-Serine <=> O-Acetyl-L-serine. L-Serine + Acetyl-CoA <=> O-Acetyl-L-serine + CoA (R00586, EC 2.3.1.30). Catalysed by serine O-acetyltransferase: cysE (MUK72_09025).
* Hydrogen sulfide + O-Acetyl-L-serine <=> Acetate + L-Cysteine. O-Acetyl-L-serine + Hydrogen sulfide <=> L-Cysteine + Acetate (R00897, EC 2.5.1.47). Catalysed by cysteine synthase: MUK72_05955.
* L-Serine <=> 5,10-Methylenetetrahydromethanopterin. L-Serine + 5,6,7,8-Tetrahydromethanopterin <=> 5,10-Methylenetetrahydromethanopterin + Glycine + H2O (R09099, EC 2.1.2.1). Catalysed by glycine hydroxymethyltransferase: MUK72_08595.
* 2-Phospho-D-glycerate <=> 3-Phospho-D-glycerate (R01518, EC 5.4.2.12). Catalysed by 2,3-bisphosphoglycerate-independent phosphoglycerate mutase: gpmI (MUK72_12775).
* alpha-D-Glucose 6-phosphate <=> beta-D-Fructose 6-phosphate (R02740, EC 5.3.1.9). Catalysed by glucose-6-phosphate isomerase: MUK72_01320.
* Formate <=> CO2. Formate + NAD+ <=> H+ + CO2 + NADH (R00519, EC 1.17.1.9). Catalysed by formate dehydrogenase major subunit: fdhF (MUK72_02110), MUK72_10915, fdhF (MUK72_15000).
* 2,3-Dihydroxytoluene <=> 2-Hydroxy-6-keto-2,4-heptadienoate. 2,3-Dihydroxytoluene + Oxygen <=> 2-Hydroxy-6-keto-2,4-heptadienoate (R04089, EC 1.13.11.2). Catalysed by catechol 2,3-dioxygenase: MUK72_19310.
* L-Aspartate 4-semialdehyde <=> (2S,4S)-4-Hydroxy-2,3,4,5-tetrahydrodipicolinate. L-Aspartate 4-semialdehyde + Pyruvate <=> (2S,4S)-4-Hydroxy-2,3,4,5-tetrahydrodipicolinate + H2O (R10147, EC 4.3.3.7). Catalysed by 4-hydroxy-tetrahydrodipicolinate synthase: dapA (MUK72_09745).
* 3-Oxopimeloyl-CoA <=> Glutaryl-CoA. 3-Oxopimeloyl-CoA + CoA <=> Glutaryl-CoA + Acetyl-CoA (R05586, EC 2.3.1.16). Catalysed by acetyl-CoA acyltransferase: MUK72_03355, MUK72_06070, MUK72_10050.
* Urate <=> 5-Hydroxyisourate. Urate + Oxygen + H2O <=> 5-Hydroxyisourate + Hydrogen peroxide (R02106, EC 1.7.3.3). Catalysed by urate oxidase / 2-oxo-4-hydroxy-4-carboxy-5-ureidoimidazoline decarboxylase: pucL (MUK72_06530).
* 5-Hydroxyisourate <=> 5-Hydroxy-2-oxo-4-ureido-2,5-dihydro-1H-imidazole-5-carboxylate. 5-Hydroxyisourate + H2O <=> 5-Hydroxy-2-oxo-4-ureido-2,5-dihydro-1H-imidazole-5-carboxylate (R06601, EC 3.5.2.17). Catalysed by 5-hydroxyisourate hydrolase: uraH (MUK72_06525).
* 5-Hydroxy-2-oxo-4-ureido-2,5-dihydro-1H-imidazole-5-carboxylate <=> (S)-Allantoin. 5-Hydroxy-2-oxo-4-ureido-2,5-dihydro-1H-imidazole-5-carboxylate <=> (S)-Allantoin + CO2 (R06604, EC 4.1.1.97). Catalysed by urate oxidase / 2-oxo-4-hydroxy-4-carboxy-5-ureidoimidazoline decarboxylase: pucL.
* Ammonia <=> L-Glutamine. ATP + L-Glutamate + Ammonia <=> ADP + Orthophosphate + L-Glutamine (R00253, EC 6.3.1.2). Catalysed by glutamine synthetase: glnA (MUK72_04670).
* 1,3,7-Trimethyluric acid <=> 3,6,8-Trimethylallantoin. 1,3,7-Trimethyluric acid + Oxygen + 2 H2O <=> 3,6,8-Trimethylallantoin + CO2 + Hydrogen peroxide (R07981, EC 1.7.3.3). Catalysed by urate oxidase / 2-oxo-4-hydroxy-4-carboxy-5-ureidoimidazoline decarboxylase: pucL.
* Acrylic acid <=> Acrylamide. Acrylic acid + Ammonia <=> Acrylamide + H2O (R05551, EC 3.5.1.4). Catalysed by amidase: MUK72_07820.
* Methanethiol <=> Hydrogen sulfide. Methanethiol + Oxygen + H2O <=> Hydrogen sulfide + Formaldehyde + Hydrogen peroxide (R01851, EC 1.8.3.4). Catalysed by methanethiol oxidase: MUK72_10460.
* Thiosulfate <=> Sulfite. Thiosulfate + Cyanide ion <=> Sulfite + Thiocyanate (R01931, EC 2.8.1.1). Catalysed by thiosulfate/3-mercaptopyruvate sulfurtransferase: MUK72_02205, MUK72_05835.
* UDP-glucose <=> UDP-glucuronate. UDP-glucose + H2O + 2 NAD+ <=> UDP-glucuronate + 2 NADH + 2 H+ (R00286, EC 1.1.1.22). Catalysed by UDPglucose 6-dehydrogenase: MUK72_01510.
* O-Phospho-L-serine <=> L-Serine. O-Phospho-L-serine + H2O <=> L-Serine + Orthophosphate (R00582, EC 3.1.3.3). Catalysed by phosphoserine phosphatase: serB (MUK72_02290).
* Ethanol <=> Acetaldehyde. Ethanol + NAD+ <=> Acetaldehyde + NADH + H+ (R00754, EC 1.1.1.1). Catalysed by alcohol dehydrogenase: MUK72_03300, MUK72_08765.
* D-Fructose 1-phosphate <=> Glycerone phosphate. D-Fructose 1-phosphate <=> Glycerone phosphate + D-Glyceraldehyde (R02568, EC 4.1.2.13). Catalysed by fructose-bisphosphate aldolase, class I: MUK72_12320; fructose-bisphosphate aldolase / 2-amino-3,7-dideoxy-D-threo-hept-6-ulosonate synthase: MUK72_03645.
* beta-D-Glucose <=> beta-D-Glucose 6-phosphate. ATP + beta-D-Glucose <=> ADP + beta-D-Glucose 6-phosphate (R01600, EC 2.7.1.2). Catalysed by glucokinase: MUK72_05470.
* alpha-D-Glucose <=> alpha-D-Glucose 6-phosphate. ATP + alpha-D-Glucose <=> ADP + alpha-D-Glucose 6-phosphate (R01786, EC 2.7.1.2). Catalysed by glucokinase: MUK72_05470.
* D-Glucose 1-phosphate <=> alpha-D-Glucose 6-phosphate (R00959, EC 5.4.2.2). Catalysed by phosphomannomutase / phosphoglucomutase: glmM (MUK72_02800).
* Benzoyl phosphate <=> Benzoate. Benzoyl phosphate + H2O <=> Benzoate + Orthophosphate (R01421, EC 3.6.1.7). Catalysed by acylphosphatase: MUK72_11450.
* Pyridoxine <=> Pyridoxal. Pyridoxine + NADP+ <=> Pyridoxal + NADPH + H+ (R01708, EC 1.1.1.65). Catalysed by pyridoxine 4-dehydrogenase: MUK72_13245.
* L-Homoserine <=> O-Phospho-L-homoserine. ATP + L-Homoserine <=> ADP + O-Phospho-L-homoserine (R01771, EC 2.7.1.39). Catalysed by homoserine kinase: MUK72_02660.
* O-Phospho-L-homoserine <=> L-Threonine. O-Phospho-L-homoserine + H2O <=> L-Threonine + Orthophosphate (R01466, EC 4.2.3.1). Catalysed by threonine synthase: thrC (MUK72_02320), MUK72_04970, MUK72_08160.
* L-Threonine <=> Glycine. L-Threonine <=> Glycine + Acetaldehyde (R00751, EC 4.1.2.48). Catalysed by threonine aldolase: MUK72_04890.
* L-Homoserine <=> L-Aspartate 4-semialdehyde. L-Homoserine + NAD+ <=> L-Aspartate 4-semialdehyde + NADH + H+ (R01773, EC 1.1.1.3). Catalysed by homoserine dehydrogenase: MUK72_04175.
* L-Homoserine <=> L-Aspartate 4-semialdehyde. L-Homoserine + NADP+ <=> L-Aspartate 4-semialdehyde + NADPH + H+ (R01775, EC 1.1.1.3). Catalysed by homoserine dehydrogenase: MUK72_04175.
* L-Homoserine <=> O-Succinyl-L-homoserine. Succinyl-CoA + L-Homoserine <=> CoA + O-Succinyl-L-homoserine (R01777, EC 2.3.1.46). Catalysed by homoserine O-acetyltransferase/O-succinyltransferase: metX (MUK72_02285).
* N-Succinyl-LL-2,6-diaminoheptanedioate <=> LL-2,6-Diaminoheptanedioate. N-Succinyl-LL-2,6-diaminoheptanedioate + H2O <=> Succinate + LL-2,6-Diaminoheptanedioate (R02734, EC 3.5.1.18). Catalysed by succinyl-diaminopimelate desuccinylase: MUK72_09720, MUK72_16605.
* LL-2,6-Diaminoheptanedioate <=> meso-2,6-Diaminoheptanedioate (R02735, EC 5.1.1.7). Catalysed by diaminopimelate epimerase: dapF (MUK72_09725).
* meso-2,6-Diaminoheptanedioate <=> L-Lysine. meso-2,6-Diaminoheptanedioate <=> L-Lysine + CO2 (R00451, EC 4.1.1.20). Catalysed by diaminopimelate decarboxylase: lysA (MUK72_09730).
* Vanillate <=> 3,4-Dihydroxybenzoate. Vanillate + Tetrahydrofolate <=> 3,4-Dihydroxybenzoate + 5-Methyltetrahydrofolate (R10136, EC 2.1.1.341). Catalysed by vanillate/3-O-methylgallate O-demethylase: MUK72_18085.
* 7-Methyl-3-oxo-6-octenoyl-CoA <=> 5-Methylhex-4-enoyl-CoA + Acetyl-CoA. 7-Methyl-3-oxo-6-octenoyl-CoA + CoA <=> 5-Methylhex-4-enoyl-CoA + Acetyl-CoA (R08091, EC 2.3.1.16). Catalysed by acetyl-CoA acyltransferase: MUK72_03355, MUK72_06070, MUK72_10050.
* 5-Methyl-3-oxo-4-hexenoyl-CoA <=> 3-Methylcrotonyl-CoA. 5-Methyl-3-oxo-4-hexenoyl-CoA + CoA <=> 3-Methylcrotonyl-CoA + Acetyl-CoA (R08095, EC 2.3.1.16). Catalysed by acetyl-CoA acyltransferase: MUK72_03355, MUK72_06070, MUK72_10050.
* 4-Hydroxyphenylglyoxylate <=> 4-Hydroxybenzaldehyde. 4-Hydroxyphenylglyoxylate <=> 4-Hydroxybenzaldehyde + CO2 (R02672, EC 4.1.1.7). Catalysed by benzoylformate decarboxylase: MUK72_08890.
* 2,3,4,5-Tetrahydrodipicolinate <=> (2S,4S)-4-Hydroxy-2,3,4,5-tetrahydrodipicolinate. 2,3,4,5-Tetrahydrodipicolinate + NAD+ + H2O <=> (2S,4S)-4-Hydroxy-2,3,4,5-tetrahydrodipicolinate + NADH + H+ (R04198, EC 1.17.1.8). Catalysed by 4-hydroxy-tetrahydrodipicolinate reductase: dapB (MUK72_09740).
* 2,3,4,5-Tetrahydrodipicolinate <=> (2S,4S)-4-Hydroxy-2,3,4,5-tetrahydrodipicolinate. 2,3,4,5-Tetrahydrodipicolinate + NADP+ + H2O <=> (2S,4S)-4-Hydroxy-2,3,4,5-tetrahydrodipicolinate + NADPH + H+ (R04199, EC 1.17.1.8). Catalysed by 4-hydroxy-tetrahydrodipicolinate reductase: dapB.
* 2,3,4,5-Tetrahydrodipicolinate <=> N-Succinyl-2-L-amino-6-oxoheptanedioate. Succinyl-CoA + 2,3,4,5-Tetrahydrodipicolinate + H2O <=> CoA + N-Succinyl-2-L-amino-6-oxoheptanedioate (R04365, EC 2.3.1.117). Catalysed by 2,3,4,5-tetrahydropyridine-2,6-dicarboxylate N-succinyltransferase: MUK72_09735.
* 3-Sulfocatechol <=> 2-Hydroxymuconate. 3-Sulfocatechol + Oxygen + H2O <=> 2-Hydroxymuconate + Sulfite (R07795, EC 1.13.11.2). Catalysed by catechol 2,3-dioxygenase: MUK72_19310.
* Chloroacetaldehyde <=> Chloroacetic acid. Chloroacetaldehyde + NAD+ + H2O <=> Chloroacetic acid + NADH + H+ (R05286, EC 1.2.1.3). Catalysed by aldehyde dehydrogenase (NAD+): MUK72_08750, MUK72_10350, MUK72_11595.
* Chloroacetic acid <=> Glycolate. Chloroacetic acid + H2O <=> Glycolate + Hydrochloric acid (R05287, EC 3.8.1.2). Catalysed by 2-haloacid dehalogenase: MUK72_04645.
* trans-3-Chloro-2-propene-1-ol <=> trans-3-Chloroallyl aldehyde. trans-3-Chloro-2-propene-1-ol + NAD+ <=> trans-3-Chloroallyl aldehyde + NADH + H+ (R05233, EC 1.1.1.1). Catalysed by alcohol dehydrogenase: MUK72_03300, MUK72_08765.
* trans-3-Chloroallyl aldehyde <=> trans-3-Chloroacrylic acid. trans-3-Chloroallyl aldehyde + H2O <=> trans-3-Chloroacrylic acid + 2 H+ (R05237, EC 1.2.1.3). Catalysed by aldehyde dehydrogenase (NAD+): MUK72_08750, MUK72_10350, MUK72_11595.
* cis-3-Chloro-2-propene-1-ol <=> cis-3-Chloroallyl aldehyde. cis-3-Chloro-2-propene-1-ol + NAD+ <=> cis-3-Chloroallyl aldehyde + NADH + H+ (R05234, EC 1.1.1.1). Catalysed by alcohol dehydrogenase: MUK72_03300, MUK72_08765.
* cis-3-Chloroallyl aldehyde <=> cis-3-Chloroacrylic acid. cis-3-Chloroallyl aldehyde + H2O <=> cis-3-Chloroacrylic acid + 2 H+ (R05238, EC 1.2.1.3). Catalysed by aldehyde dehydrogenase (NAD+): MUK72_08750, MUK72_10350, MUK72_11595.
* 3-Vinylcatechol <=> 2-Hydroxy-6-oxoocta-2,4,7-trienoate. 3-Vinylcatechol + Oxygen <=> 2-Hydroxy-6-oxoocta-2,4,7-trienoate (R05404, EC 1.13.11.2). Catalysed by catechol 2,3-dioxygenase: MUK72_19310.
* Benzoylacetyl-CoA <=> Benzoyl-CoA. Benzoylacetyl-CoA + CoA <=> Benzoyl-CoA + Acetyl-CoA (R05506, EC 2.3.1.16). Catalysed by acetyl-CoA acyltransferase: MUK72_03355, MUK72_06070, MUK72_10050.
* 4-Chlorocatechol <=> 5-Chloro-2-hydroxymuconic semialdehyde. 4-Chlorocatechol + Oxygen <=> 5-Chloro-2-hydroxymuconic semialdehyde (R05406, EC 1.13.11.2). Catalysed by catechol 2,3-dioxygenase: MUK72_19310.
* N-Isopropylammelide <=> Cyanuric acid. N-Isopropylammelide + H2O <=> Cyanuric acid + Isopropylamine (R05560, EC 3.5.4.42). Catalysed by N-isopropylammelide isopropylaminohydrolase: MUK72_06585.
* Ammelide <=> Cyanuric acid. Ammelide + H2O <=> Cyanuric acid + Ammonia (R06967, EC 3.5.4.42). Catalysed by N-isopropylammelide isopropylaminohydrolase: MUK72_06585.
* 1-Hydroxymethylnaphthalene <=> 1-Naphthaldehyde. 1-Hydroxymethylnaphthalene + NAD+ <=> 1-Naphthaldehyde + NADH + H+ (R06917, EC 1.1.1.1). Catalysed by alcohol dehydrogenase: MUK72_03300, MUK72_08765.
* (2-Naphthyl)methanol <=> 2-Naphthaldehyde. (2-Naphthyl)methanol + NAD+ <=> 2-Naphthaldehyde + NADH + H+ (R06927, EC 1.1.1.1). Catalysed by alcohol dehydrogenase: MUK72_03300, MUK72_08765.
* 2-Phenylacetamide <=> Phenylacetic acid. 2-Phenylacetamide + H2O <=> Phenylacetic acid + Ammonia (R02540, EC 3.5.1.4). Catalysed by amidase: MUK72_07820.
* Phenylacetonitrile <=> Phenylacetic acid. Phenylacetonitrile + 2 H2O <=> Phenylacetic acid + Ammonia (R07855, EC 3.5.5.1). Catalysed by nitrilase: MUK72_16230.
* alpha-Oxo-benzeneacetic acid <=> Benzaldehyde. alpha-Oxo-benzeneacetic acid <=> Benzaldehyde + CO2 (R01764, EC 4.1.1.7). Catalysed by benzoylformate decarboxylase: MUK72_08890.
* Benzonitrile <=> Benzoate. Benzonitrile + 2 H2O <=> Benzoate + Ammonia (R05591, EC 3.5.5.1). Catalysed by nitrilase: MUK72_16230.
* Benzamide <=> Benzoate. Benzamide + H2O <=> Benzoate + Ammonia (R05590, EC 3.5.1.4). Catalysed by amidase: MUK72_07820.
* 2,4-Diamino-6-nitrotoluene <=> 2,4-Diamino-6-hydroxylaminotoluene (R08034, EC 1.2.7.1). Catalysed by pyruvate ferredoxin oxidoreductase alpha subunit: MUK72_06455, MUK72_12885; pyruvate ferredoxin oxidoreductase beta subunit: MUK72_06460, MUK72_12880.
* 3-O-Methylgallate <=> Gallate. 3-O-Methylgallate + Tetrahydrofolate <=> Gallate + 5-Methyltetrahydrofolate (R09271, EC 2.1.1.341). Catalysed by vanillate/3-O-methylgallate O-demethylase: MUK72_18085.
* 3,24-Dioxocholest-4-en-26-oyl-CoA <=> 3-Oxochol-4-en-24-oyl-CoA. 3,24-Dioxocholest-4-en-26-oyl-CoA + CoA <=> 3-Oxochol-4-en-24-oyl-CoA + Propanoyl-CoA (R13467, EC 2.3.1.16). Catalysed by acetyl-CoA acyltransferase: MUK72_03355, MUK72_06070, MUK72_10050.
* 3,22-Dioxochol-4-en-24-oyl-CoA <=> 3-Oxopregnene-20-carboxyl-CoA. 3,22-Dioxochol-4-en-24-oyl-CoA + CoA <=> 3-Oxopregnene-20-carboxyl-CoA + Acetyl-CoA (R13471, EC 2.3.1.16). Catalysed by acetyl-CoA acyltransferase: MUK72_03355, MUK72_06070, MUK72_10050.
* 3-[(3aS,4S,5R,7aS)-5-Hydroxy-7a-methyl-1-oxooctahydro-1H-inden-4-yl]-3-oxopropanoyl-CoA <=> (3aS,4S,5R,7aS)-5-Hydroxy-7a-methyl-1-oxooctahydro-1H-indene-4-carboxyl-CoA + Acetyl-CoA. 3-[(3aS,4S,5R,7aS)-5-Hydroxy-7a-methyl-1-oxooctahydro-1H-inden-4-yl]-3-oxopropanoyl-CoA + CoA <=> (3aS,4S,5R,7aS)-5-Hydroxy-7a-methyl-1-oxooctahydro-1H-indene-4-carboxyl-CoA + Acetyl-CoA (R13479, EC 2.3.1.16). Catalysed by acetyl-CoA acyltransferase: MUK72_03355, MUK72_06070, MUK72_10050.
* 9-Carboxy-6-methyl-3,7-dioxononanoyl-CoA <=> 7-Carboxy-4-methyl-5-oxoheptanoyl-CoA. 9-Carboxy-6-methyl-3,7-dioxononanoyl-CoA + CoA <=> 7-Carboxy-4-methyl-5-oxoheptanoyl-CoA + Acetyl-CoA (R13483, EC 2.3.1.16). Catalysed by acetyl-CoA acyltransferase: MUK72_03355, MUK72_06070, MUK72_10050.

[Other genes on the map]
* MUK72_08845: CoA transferase [K01796; EC 5.1.99.4]
* MUK72_17215: CoA transferase [K01796; EC 5.1.99.4]
* MUK72_12720: cupin domain-containing protein [K26933; EC 4.2.99.25]
* MUK72_16385: cupin domain-containing protein [K26933; EC 4.2.99.25]

[Modules complete in this genome]
* F420 biosynthesis, archaea (M00378)
* Methylcitrate cycle (M00982)
